SRR9275192.asm1 (Gibbons-Lab/2021_microbiome_course_data): Cell Wall/Membrane/Envelope Metabolism
Organism: an organism or community that the file does not name
3 reactions and 2 genes.
The model file names no subsystems; reactions are grouped by the subsystem or pathway that their identifiers have in BiGG, VMH, KEGG or MetaCyc, so a group may be only a fragment of its pathway.

1. UDP-N-acetylglucosamine diphosphorylase (UAGDP_1)
   N-Acetyl-D-glucosamine 1-phosphate + UTP + H+ -> Diphosphate + UDP-N-acetyl-D-glucosamine  (cytosol)
   Genes: k141_52_188

2. UDP-N-acetylglucosamine 1-carboxyvinyltransferase (UAGCVT_1)
   Phosphoenolpyruvate + UDP-N-acetyl-D-glucosamine -> Phosphate + UDP-N-acetyl-3-O-(1-carboxyvinyl)-D-glucosamine  (cytosol)
   Genes: k141_4_21

3. UDP-N-acetylglucosamine-N-acetylmuramyl-(pentapeptide)pyrophosphoryl-undecaprenol N-acetylglucosamine transferase (UAGPT2_1)
   Undecaprenyl-diphospho-N-acetylmuramoyl-L-alanyl-gamma-D-glutamyl-L-lysyl-D-alanyl-D-alanine + UDP-N-acetyl-D-glucosamine <-> Undecaprenyl-diphospho-N-acetylmuramoyl-(N-acetylglucosamine)-L-alanyl-gamma-D-glutamyl-L-lysyl-D-alanyl-D-alanine + UDP + H+  (cytosol)